A KEGG organism pathway
Organism: Streptococcus intermedius C270 (Prokaryotes > Bacteria > Bacilli > Streptococcus)
The steps and any description are KEGG's general ones. This genome's genes are matched to them by orthology.

[Reactions]
- Lactosylceramide => Glucosylceramide. Lactosylceramide + H2O <=> Glucosylceramide + D-Galactose (R03355, EC 3.2.1.23). Catalysed by beta-galactosidase: lacZ (SII_0432).
- Gangliotriaosylceramide-II3 sulfate => Lactosylceramide sulfate. Gangliotriaosylceramide-II3 sulfate + H2O <=> Lactosylceramide sulfate + N-Acetyl-D-galactosamine (R12963, EC 3.2.1.52). Catalysed by hexosaminidase: SII_1088.
- GM4 => Galactosylceramide. Galactosylceramide + N-Acetylneuraminate <=> GM4 + H2O (R04018, EC 3.2.1.18). Catalysed by sialidase-1: nanA (SII_0015).
- Globoside => alpha-D-Galactosyl-(1->4)-beta-D-galactosyl-(1->4)-beta-D-glucosyl-(1<->1)-ceramide. alpha-D-Galactosyl-(1->4)-beta-D-galactosyl-(1->4)-beta-D-glucosyl-(1<->1)-ceramide + N-Acetyl-D-galactosamine <=> Globoside + H2O (R04184, EC 3.2.1.52). Catalysed by hexosaminidase: SII_1088.
- N-Acetyl-D-galactosaminyl-(N-acetylneuraminyl)-D-galactosyl-D-glucosylceramide => GM3. N-Acetyl-D-galactosaminyl-(N-acetylneuraminyl)-D-galactosyl-D-glucosylceramide + H2O <=> GM3 + N-Acetyl-D-galactosamine (R04586, EC 3.2.1.52). Catalysed by hexosaminidase: SII_1088.
- GM3 => Lactosylceramide. Lactosylceramide + N-Acetylneuraminate <=> GM3 + H2O (R03491, EC 3.2.1.18). Catalysed by sialidase-1: nanA.
- GA2 => Lactosylceramide. GA2 + H2O <=> Lactosylceramide + N-Acetyl-D-galactosamine (R03492, EC 3.2.1.52). Catalysed by hexosaminidase: SII_1088.

The pathway described above: Sphingolipid metabolism - Streptococcus intermedius C270
KEGG pathway siu00600
Class: Metabolism > Lipid metabolism
